Path2Models BMID000000142372: Reactions with no subsystem
Organism: Staphylococcus aureus 08BA02176
19 reactions and 35 genes.

1. succinate:acceptor oxidoreductase (MNXR56677_i), EC 1.3.99.1
   AH2 + fumarate(2-) <-> succinate(2-) + an oxidized electron acceptor  (intracellular)
   Genes: C248_1176 or C248_1177 or C248_1178

2. O3-acetyl-L-serine:thiosulfate 2-amino-2-carboxyethyltransferase (reducing, L-cysteine-forming) (MNXR15807_i), EC 2.5.1.47, 2.5.1.49, 4.2.99.8
   H(+) + thioredoxin + trioxidosulfanidosulfate(1-) + O-acetyl-L-serine zwitterion <-> thioredoxin disulfide + acetate + L-cysteine zwitterion + HSO(3)(-)  (intracellular)
   Genes: C248_0104 or C248_0509 or C248_0569

3. citrate oxaloacetate-lyase (forming acetate from the pro-S carboxymethyl group of citrate) (MNXR1171_i), EC 4.1.3.6
   citrate <-> acetate + oxaloacetate  (intracellular)
   Genes: C248_1737

4. methanol:hydrogen-peroxide oxidoreductase (MNXR4427_i), EC 1.11.1.21, 1.11.1.6, 1.11.1.7
   2 H2O + formaldehyde <-> methanol + hydrogen peroxide  (intracellular)
   Genes: C248_1370

5. Cystathionine L-homocysteine-lyase (deaminating) (MNXR14767_i), EC 4.4.1.8
   H2O + cystathionine <-> homocysteine zwitterion + NH4(+) + pyruvate  (intracellular)
   Genes: C248_0414

6. 2-Acetolactate pyruvate-lyase (carboxylating) (MNXR56370_i), EC 2.2.1.6
   pyruvate + 2-Hydroxyethyl-ThPP <-> H(+) + 2-acetyllactate + Thiamine diphosphate  (intracellular)
   Genes: C248_2060 or C248_2061 or C248_2250

7. pyruvate:NAD+ 2-oxidoreductase (CoA-acetylating) (MNXR4132_i), EC 1.2.1.-, 1.2.1.51, 1.2.4.1, 1.8.1.4, 2.3.1.12
   CoA + pyruvate + NAD(+) <-> NADH(2-) + CO(2) + acetyl-CoA(4-)  (intracellular)
   Genes: C248_0209 or C248_1120 or C248_1121 or C248_1122 or C248_1123 or C248_1561

8. Acetyl-CoA:carbon-dioxide ligase (ADP-forming) (MNXR48676_i), EC 6.4.1.2
   acetyl-CoA(4-) + Carboxybiotin-carboxyl-carrier protein <-> malonyl-CoA(5-) + Holo-[carboxylase]  (intracellular)
   Genes: C248_1569 or C248_1570 or C248_1648 or C248_1649 or C248_1741 or C248_1742

9. biotin-carboxyl-carrier-protein:carbon-dioxide ligase (ADP-forming) (MNXR48675_i), EC 6.3.4.14
   ATP + bicarbonate + Holo-[carboxylase] <-> Carboxybiotin-carboxyl-carrier protein + ADP + phosphate  (intracellular)
   Genes: C248_1569 or C248_1648 or C248_1570 or C248_1649 or C248_1741 or C248_1742

10. 3-methyl-2-oxobutanoate:[dihydrolipoyllysine-residue (2-methylpropanoyl)transferase] lipoyllysine 2-oxidoreductase (decarboxylating, acceptor-2-methylpropanoylating) (MNXR48459_i), EC 1.2.4.4
   H(+) + 3-methyl-2-oxobutanoate + Enzyme N6-(lipoyl)lysine <-> CO(2) + [Dihydrolipoyllysine-residue (2-methylpropanoyl)transferase] S-(2-methylpropanoyl)dihydrolipoyllysine  (intracellular)
   Genes: C248_1559 or C248_1560

11. (S)-3-Methyl-2-oxopentanoate:[dihydrolipoyllysine-residue (2-methylpropanoyl)transferase] lipoyllysine 2-oxidoreductase (decarboxylating, acceptor-2-methylpropanoylating) (MNXR48658_i), EC 1.2.4.4
   H(+) + (S)-3-methyl-2-oxovalerate + Enzyme N6-(lipoyl)lysine <-> CO(2) + [Dihydrolipoyllysine-residue (2-methylpropanoyl)transferase] S-(2-methylbutanoyl)dihydrolipoyllysine  (intracellular)
   Genes: C248_1559 or C248_1560

12. 4-methyl-2-oxopentanoate:[dihydrolipoyllysine-residue (2-methylpropanoyl)transferase] lipoyllysine 2-oxidoreductase (decarboxylating, acceptor-2-methylpropanoylating) (MNXR48460_i), EC 1.2.4.4
   H(+) + 4-methyl-2-oxopentanoate + Enzyme N6-(lipoyl)lysine <-> CO(2) + [Dihydrolipoyllysine-residue (2-methylpropanoyl)transferase] S-(3-methylbutanoyl)dihydrolipoyllysine  (intracellular)
   Genes: C248_1559 or C248_1560

13. 2-Oxoglutarate dehydrogenase complex (MNXR595_i), EC 1.2.1.52, 1.2.4.2, 1.8.1.4, 2.3.1.61
   CoA + 2-oxoglutarate + NAD(+) <-> NADH(2-) + CO(2) + succinyl-CoA(5-)  (intracellular)
   Genes: C248_1123 or C248_1322 or C248_1323 or C248_1451 or C248_1452 or C248_1561

14. 2-oxoglutarate:[dihydrolipoyllysine-residue succinyltransferase]-lipoyllysine 2-oxidoreductase (decarboxylating, acceptor-succinylating) (MNXR48458_i), EC 1.2.4.2
   2 H(+) + 2-oxoglutarate + Enzyme N6-(lipoyl)lysine <-> CO(2) + [Dihydrolipoyllysine-residue succinyltransferase] S-succinyldihydrolipoyllysine  (intracellular)
   Genes: C248_1123 or C248_1322 or C248_1323 or C248_1451 or C248_1452 or C248_1561

15. R09094 (MNXR55423_i)
   H(+) + formate <-> CO(2) + H2  (intracellular)
   Genes: C248_2351

16. RXN-13158.c (MNXR5662_i), EC 1.1.1.85
   NAD(+) + (2R,3S)-3-isopropylmalate(2-) <-> NADH(2-) + CO(2) + 4-methyl-2-oxopentanoate  (intracellular)
   Genes: C248_2064

17. citrate hydroxymutase (MNXR30608_i), EC 4.2.1.3
   isocitrate(3-) <-> citrate  (intracellular)
   Genes: C248_1386

18. 3-isopropylmalate dehydratase (MNXR6217_i), EC 4.2.1.33
   (2S)-2-isopropylmalate(2-) <-> (2R,3S)-3-isopropylmalate(2-)  (intracellular)
   Genes: C248_2065 or C248_2066

19. BIOMASS_REACTION
   glycine + L-tyrosine zwitterion + L-aspartate(1-) + L-lysinium(1+) + L-threonine zwitterion + L-isoleucine zwitterion + L-leucine zwitterion + L-valine zwitterion + L-argininium(1+) + L-asparagine zwitterion + glutamate(1-) + L-glutamine zwitterion + L-proline + L-histidine zwitterion + L-alanine zwitterion + L-serine + L-cysteine zwitterion + L-methionine zwitterion + L-phenylalanine + L-tryptophan zwitterion + AMP + GMP(3-) + CMP + UMP(2-) + dAMP + dGMP(2-) + dCMP(2-) + dTMP + glycogen + ATP -> ADP + phosphate + biomass  (biomass)

Genes: C248_1176, C248_1177, C248_1178, C248_1569, C248_1648, C248_1570, C248_1649, C248_1741, C248_1742, C248_0104, C248_0509, C248_0569, C248_2060, C248_2061, C248_2250, C248_1370, C248_0414, C248_1559, C248_1560, C248_1386, C248_0209, C248_1120, C248_1121, C248_1122, C248_1123, C248_1561, C248_1322, C248_1323, C248_1451, C248_1452, C248_1737, C248_2351, C248_2064, C248_2065, C248_2066